Pathway: Nucleotide metabolism - Aspergillus flavus
KEGG pathway afv01232
Organism: Aspergillus flavus (Eukaryotes > Fungi > Ascomycetes > Eurotiomycetes)
Projected from a reference pathway through KEGG orthologs, so not all of it need apply to this organism.
Class: Pathway map

[Deoxyribonucleotide biosynthesis, ADP/GDP/CDP/UDP => dATP/dGTP/dCTP/dUTP (module M00053, complete in this genome)]
1) ADP => dADP. dADP + Thioredoxin disulfide + H2O <=> Thioredoxin + ADP (R02017, EC 1.17.4.1). Catalysed by ribonucleoside-diphosphate reductase subunit M1: AFLA_007271; ribonucleoside-diphosphate reductase subunit M2: AFLA_009572.
2) dADP <=> dATP. ATP + dADP <=> ADP + dATP (R01137, EC 2.7.4.6). Catalysed by nucleoside-diphosphate kinase: AFLA_011985.
3) New starting compound: GDP => dGDP. dGDP + Thioredoxin disulfide + H2O <=> GDP + Thioredoxin (R02019, EC 1.17.4.1). Catalysed by ribonucleoside-diphosphate reductase subunit M1: AFLA_007271; ribonucleoside-diphosphate reductase subunit M2: AFLA_009572.
4) dGDP <=> dGTP. ATP + dGDP <=> ADP + dGTP (R01857, EC 2.7.4.6). Catalysed by nucleoside-diphosphate kinase: AFLA_011985.
5) New starting compound: CDP => dCDP. dCDP + Thioredoxin disulfide + H2O <=> Thioredoxin + CDP (R02024, EC 1.17.4.1). Catalysed by ribonucleoside-diphosphate reductase subunit M1: AFLA_007271; ribonucleoside-diphosphate reductase subunit M2: AFLA_009572.
6) dCDP <=> dCTP. ATP + dCDP <=> ADP + dCTP (R02326, EC 2.7.4.6). Catalysed by nucleoside-diphosphate kinase: AFLA_011985.
7) New starting compound: UDP <=> dUDP. dUDP + Thioredoxin disulfide + H2O <=> Thioredoxin + UDP (R02018, EC 1.17.4.1). Catalysed by ribonucleoside-diphosphate reductase subunit M1: AFLA_007271; ribonucleoside-diphosphate reductase subunit M2: AFLA_009572.
8) dUDP <=> dUTP. ATP + dUDP <=> ADP + dUTP (R02331, EC 2.7.4.6). Catalysed by nucleoside-diphosphate kinase: AFLA_011985.

[Pyrimidine deoxyribonucleotide biosynthesis, UDP => dTTP (module M00938, complete in this genome)]
1) UDP <=> dUDP. Reaction R02018 (AFLA_007271, AFLA_009572), as in step 7 of module M00053.
2) dUDP <=> dUTP. Reaction R02331 (AFLA_011985), as in step 8 of module M00053.
3) dUTP => dUMP. dUTP + H2O <=> dUMP + Diphosphate (R02100, EC 3.6.1.23). Catalysed by dUTP diphosphatase: AFLA_003592.
4) dUMP => dTMP. dUMP + 5,10-Methylenetetrahydrofolate <=> Dihydrofolate + dTMP (R02101, EC 2.1.1.45). Catalysed by thymidylate synthase: AFLA_012959.
5) dTMP => dTDP. ATP + dTMP <=> ADP + dTDP (R02094, EC 2.7.4.9). Catalysed by dTMP kinase: AFLA_011981.
6) dTDP <=> dTTP. ATP + dTDP <=> ADP + dTTP (R02093, EC 2.7.4.6). Catalysed by nucleoside-diphosphate kinase: AFLA_011985.

[Adenine ribonucleotide degradation, AMP => Urate (module M00958, complete in this genome)]
1) AMP => IMP. AMP + H2O <=> IMP + Ammonia (R00181, EC 3.5.4.6). Catalysed by AMP deaminase: AFLA_014282.
2) IMP => Inosine. IMP + H2O <=> Inosine + Orthophosphate (R01126, EC 3.1.3.99, 3.1.3.-). Catalysed by IMP and pyridine-specific 5'-nucleotidase: AFLA_000289.
3) From the substrate of step 1: AMP => Adenosine. Reaction R00183. No gene is listed for this step.
4) Adenosine => Inosine. Adenosine + H2O <=> Inosine + Ammonia (R01560, EC 3.5.4.4). Catalysed by adenosine deaminase: AFLA_000190; adenosine deaminase CECR1: AFLA_001247, AFLA_007421.
5) Inosine <=> Hypoxanthine. Inosine + Orthophosphate <=> Hypoxanthine + alpha-D-Ribose 1-phosphate (R01863, EC 2.4.2.1). Catalysed by purine-nucleoside phosphorylase: AFLA_004492.
6) Hypoxanthine => Xanthine. Hypoxanthine + NAD+ + H2O <=> Xanthine + NADH + H+ (R01768, EC 1.17.1.4). Catalysed by xanthine dehydrogenase/oxidase: AFLA_000570. Alternatively: Hypoxanthine + Oxygen + H2O <=> Xanthine + Hydrogen peroxide (R01769, EC 1.17.3.2). Catalysed by xanthine dehydrogenase/oxidase: AFLA_000570.
7) Xanthine => Urate. Xanthine + NAD+ + H2O <=> Urate + NADH + H+ (R02103, EC 1.17.1.4). Catalysed by xanthine dehydrogenase/oxidase: AFLA_000570. Alternatively: Xanthine + H2O + Oxygen <=> Urate + Hydrogen peroxide (R02107, EC 1.17.3.2). Catalysed by xanthine dehydrogenase/oxidase: AFLA_000570.

[Adenine ribonucleotide biosynthesis, IMP => ADP,ATP (module M00049, complete in this genome)]
1) IMP => N6-(1,2-Dicarboxyethyl)-AMP. GTP + IMP + L-Aspartate <=> GDP + Orthophosphate + N6-(1,2-Dicarboxyethyl)-AMP (R01135, EC 6.3.4.4). Catalysed by adenylosuccinate synthase: AFLA_003981.
2) N6-(1,2-Dicarboxyethyl)-AMP => AMP. N6-(1,2-Dicarboxyethyl)-AMP <=> Fumarate + AMP (R01083, EC 4.3.2.2). Catalysed by adenylosuccinate lyase: AFLA_005833.
3) AMP <=> ADP. ATP + AMP <=> 2 ADP (R00127, EC 2.7.4.3). Catalysed by adenylate kinase: AFLA_002728; adenylate kinase: AFLA_010665. Alternatively: Nucleoside triphosphate + AMP <=> NDP + ADP (R00333, EC 2.7.4.10). Catalysed by nucleoside-triphosphate--adenylate kinase: AFLA_003572.
4) ADP <=> ATP. ATP + NDP <=> ADP + Nucleoside triphosphate (R00331, EC 2.7.4.6). Catalysed by nucleoside-diphosphate kinase: AFLA_011985.

[Guanine ribonucleotide biosynthesis, IMP => GDP,GTP (module M00050, complete in this genome)]
1) IMP => Xanthosine 5'-phosphate. IMP + NAD+ + H2O <=> Xanthosine 5'-phosphate + NADH + H+ (R01130, EC 1.1.1.205). Catalysed by IMP dehydrogenase: AFLA_009445.
2) Xanthosine 5'-phosphate => GMP. ATP + Xanthosine 5'-phosphate + Ammonia <=> AMP + Diphosphate + GMP (R01230, EC 6.3.5.2). Catalysed by GMP synthase (glutamine-hydrolysing): AFLA_006163. Alternatively: ATP + Xanthosine 5'-phosphate + L-Glutamine + H2O <=> AMP + Diphosphate + GMP + L-Glutamate (R01231, EC 6.3.5.2). Catalysed by GMP synthase (glutamine-hydrolysing): AFLA_006163.
3) GMP <=> GDP. ATP + GMP <=> ADP + GDP (R00332, EC 2.7.4.8). Catalysed by guanylate kinase: AFLA_004474.
4) GDP <=> GTP. ATP + GDP <=> ADP + GTP (R00330, EC 2.7.4.6). Catalysed by nucleoside-diphosphate kinase: AFLA_011985.

[Pyrimidine ribonucleotide biosynthesis, UMP => UDP/UTP,CDP/CTP (module M00052, complete in this genome)]
1) UMP <=> UDP. ATP + UMP <=> ADP + UDP (R00158, EC 2.7.4.14). Catalysed by UMP-CMP kinase: AFLA_005469, AFLA_012001.
2) UDP <=> UTP. ATP + UDP <=> ADP + UTP (R00156, EC 2.7.4.6). Catalysed by nucleoside-diphosphate kinase: AFLA_011985.
3) UTP => CTP. ATP + UTP + Ammonia <=> ADP + Orthophosphate + CTP (R00571, EC 6.3.4.2). Catalysed by CTP synthase: AFLA_005683. Alternatively: ATP + UTP + L-Glutamine + H2O <=> ADP + Orthophosphate + CTP + L-Glutamate (R00573, EC 6.3.4.2). Catalysed by CTP synthase: AFLA_005683.
4) CTP <=> CDP. ATP + CDP <=> ADP + CTP (R00570, EC 2.7.4.6). Catalysed by nucleoside-diphosphate kinase: AFLA_011985.

[Guanine ribonucleotide degradation, GMP => Urate (module M00959, partly present)]
1) GMP => Guanosine. Reaction R01227. No gene is listed for this step.
2) Guanosine <=> Guanine. Guanosine + Orthophosphate <=> Guanine + alpha-D-Ribose 1-phosphate (R02147, EC 2.4.2.1). Catalysed by purine-nucleoside phosphorylase: AFLA_004492.
3) Guanine => Xanthine. Guanine + H2O <=> Xanthine + Ammonia (R01676, EC 3.5.4.3). Catalysed by guanine deaminase: AFLA_006614, AFLA_007747.
4) Xanthine => Urate. Reaction R02103 (AFLA_000570), as in step 7 of module M00958. Alternatively: Reaction R02107 (AFLA_000570), as in step 7 of module M00958.

[Further reactions]
  ADP => AMP. ADP + H2O <=> AMP + Orthophosphate (R00122, EC 3.6.1.5). Catalysed by Golgi apyrase: AFLA_005534.
  Adenine <=> AMP. AMP + Diphosphate <=> Adenine + 5-Phospho-alpha-D-ribose 1-diphosphate (R00190, EC 2.4.2.7). Catalysed by adenine phosphoribosyltransferase: AFLA_009092.
  Adenine => Hypoxanthine. Adenine + H2O <=> Hypoxanthine + Ammonia (R01244, EC 3.5.4.2). Catalysed by adenine deaminase: AFLA_008175.
  GDP => GMP. GDP + H2O <=> GMP + Orthophosphate (R00328, EC 3.6.1.5). Catalysed by Golgi apyrase: AFLA_005534.
  dGMP => Deoxyguanosine. dGMP + H2O <=> Deoxyguanosine + Orthophosphate (R01968, EC 3.1.3.89). Catalysed by 5'-deoxynucleotidase: AFLA_005803.
  Deoxyguanosine <=> Guanine. Deoxyguanosine + Orthophosphate <=> Guanine + 2-Deoxy-D-ribose 1-phosphate (R01969, EC 2.4.2.1). Catalysed by purine-nucleoside phosphorylase: AFLA_004492.
  dGMP <=> dGDP. ATP + dGMP <=> ADP + dGDP (R02090, EC 2.7.4.8). Catalysed by guanylate kinase: AFLA_004474.
  CDP => CMP. CDP + H2O <=> CMP + Orthophosphate (R00514, EC 3.6.1.5). Catalysed by Golgi apyrase: AFLA_005534.
  Cytosine => Uracil. Cytosine + H2O <=> Uracil + Ammonia (R00974, EC 3.5.4.1). Catalysed by cytosine/creatinine deaminase: AFLA_000884.
  Uracil => UMP. UMP + Diphosphate <=> Uracil + 5-Phospho-alpha-D-ribose 1-diphosphate (R00966, EC 2.4.2.9). Catalysed by uracil phosphoribosyltransferase: AFLA_010653, AFLA_011689.
  Uridine => UMP. ATP + Uridine <=> ADP + UMP (R00964, EC 2.7.1.48). Catalysed by uridine kinase: AFLA_012788.
  Uridine => UMP. GTP + Uridine <=> GDP + UMP (R00968, EC 2.7.1.48). Catalysed by uridine kinase: AFLA_012788.
  Uridine => Uracil. Uridine + H2O <=> Uracil + D-Ribose (R01080, EC 3.2.2.3). Catalysed by uridine nucleosidase: AFLA_010964.
  Cytidine => CMP. ATP + Cytidine <=> ADP + CMP (R00513, EC 2.7.1.48). Catalysed by uridine kinase: AFLA_012788.
  CMP <=> CDP. ATP + CMP <=> ADP + CDP (R00512, EC 2.7.4.14). Catalysed by UMP-CMP kinase: AFLA_005469, AFLA_012001.
  Cytidine => CMP. GTP + Cytidine <=> GDP + CMP (R00517, EC 2.7.1.48). Catalysed by uridine kinase: AFLA_012788.
  Cytidine => Uridine. Cytidine + H2O <=> Uridine + Ammonia (R01878, EC 3.5.4.5). Catalysed by cytidine deaminase: AFLA_014271.
  dCMP => dUMP. dCMP + H2O <=> dUMP + Ammonia (R01663, EC 3.5.4.12). Catalysed by dCMP deaminase: AFLA_012878.
  dUMP => dUDP. ATP + dUMP <=> ADP + dUDP (R02098, EC 2.7.4.9). Catalysed by dTMP kinase: AFLA_011981.
  dUMP => Deoxyuridine. dUMP + H2O <=> Deoxyuridine + Orthophosphate (R02102, EC 3.1.3.89). Catalysed by 5'-deoxynucleotidase: AFLA_005803.
  dCMP => Deoxycytidine. dCMP + H2O <=> Deoxycytidine + Orthophosphate (R01664, EC 3.1.3.89). Catalysed by 5'-deoxynucleotidase: AFLA_005803.
  dCMP <=> dCDP. ATP + dCMP <=> ADP + dCDP (R01665, EC 2.7.4.14). Catalysed by UMP-CMP kinase: AFLA_005469, AFLA_012001.
  Deoxycytidine => Deoxyuridine. Deoxycytidine + H2O <=> Deoxyuridine + Ammonia (R02485, EC 3.5.4.5). Catalysed by cytidine deaminase: AFLA_014271.
  dTMP => Thymidine. dTMP + H2O <=> Thymidine + Orthophosphate (R01569, EC 3.1.3.89). Catalysed by 5'-deoxynucleotidase: AFLA_005803.
  dTDP => dTMP. dTDP + H2O <=> dTMP + Orthophosphate (R02092, EC 3.6.1.5). Catalysed by Golgi apyrase: AFLA_005534.
  dTTP => dTDP. dTTP + H2O <=> dTDP + Orthophosphate (R02095, EC 3.6.1.5). Catalysed by Golgi apyrase: AFLA_005534.
  dTTP => dTMP. dTTP + H2O <=> dTMP + Diphosphate (R11323, EC 3.6.1.-). Catalysed by nucleoside triphosphate pyrophosphatase: AFLA_003976.
  Adenosine <=> AMP. ATP + Adenosine <=> ADP + AMP (R00185, EC 2.7.1.20). Catalysed by adenosine kinase: AFLA_010753.
  Adenosine <=> Adenine. Adenosine + Orthophosphate <=> Adenine + alpha-D-Ribose 1-phosphate (R01561, EC 2.4.2.1). Catalysed by purine-nucleoside phosphorylase: AFLA_004492.
  Xanthosine <=> Xanthine. Xanthosine + Orthophosphate <=> Xanthine + alpha-D-Ribose 1-phosphate (R02297, EC 2.4.2.1). Catalysed by purine-nucleoside phosphorylase: AFLA_004492.
  ATP => ADP. ATP + H2O <=> ADP + Orthophosphate (R00086, EC 3.6.1.5). Catalysed by Golgi apyrase: AFLA_005534.
  GTP => GDP. GTP + H2O <=> GDP + Orthophosphate (R00335, EC 3.6.1.5). Catalysed by Golgi apyrase: AFLA_005534.
  UTP => UDP. UTP + H2O <=> UDP + Orthophosphate (R00159, EC 3.6.1.5). Catalysed by Golgi apyrase: AFLA_005534.
  UTP => UMP. UTP + H2O <=> UMP + Diphosphate (R00662, EC 3.6.1.-). Catalysed by nucleoside triphosphate pyrophosphatase: AFLA_003976.
  CTP => CMP. CTP + H2O <=> CMP + Diphosphate (R00515, EC 3.6.1.-). Catalysed by nucleoside triphosphate pyrophosphatase: AFLA_003976.
  CTP => CDP. CTP + H2O <=> CDP + Orthophosphate (R00569, EC 3.6.1.5). Catalysed by Golgi apyrase: AFLA_005534.
  XTP => Xanthosine 5'-phosphate. XTP + H2O <=> Xanthosine 5'-phosphate + Diphosphate (R02720, EC 3.6.1.66). Catalysed by XTP/dITP diphosphohydrolase: AFLA_010664, AFLA_013783.
  dIDP <=> dITP. ATP + dIDP <=> ADP + dITP (R03530, EC 2.7.4.6). Catalysed by nucleoside-diphosphate kinase: AFLA_011985.
  dITP => 2'-Deoxyinosine 5'-phosphate. dITP + H2O <=> 2'-Deoxyinosine 5'-phosphate + Diphosphate (R03531, EC 3.6.1.66). Catalysed by XTP/dITP diphosphohydrolase: AFLA_010664, AFLA_013783.
  2'-Deoxyinosine 5'-phosphate => Deoxyinosine. 2'-Deoxyinosine 5'-phosphate + H2O <=> Deoxyinosine + Orthophosphate (R12958, EC 3.1.3.89). Catalysed by 5'-deoxynucleotidase: AFLA_005803.
  Deoxyinosine <=> Hypoxanthine. Deoxyinosine + Orthophosphate <=> Hypoxanthine + 2-Deoxy-D-ribose 1-phosphate (R02748, EC 2.4.2.1). Catalysed by purine-nucleoside phosphorylase: AFLA_004492.
  ITP => IDP. ITP + H2O <=> IDP + Orthophosphate (R00719, EC 3.6.1.5). Catalysed by Golgi apyrase: AFLA_005534.
  IDP <=> ITP. ATP + IDP <=> ADP + ITP (R00722, EC 2.7.4.6). Catalysed by nucleoside-diphosphate kinase: AFLA_011985.
  IDP => IMP. IDP + H2O <=> IMP + Orthophosphate (R00961, EC 3.6.1.5). Catalysed by Golgi apyrase: AFLA_005534.
  dAMP <=> dADP. ATP + dAMP <=> ADP + dADP (R01547, EC 2.7.4.3). Catalysed by adenylate kinase: AFLA_002728; adenylate kinase: AFLA_010665.
  dAMP => Deoxyadenosine. dAMP + H2O <=> Deoxyadenosine + Orthophosphate (R02088, EC 3.1.3.89). Catalysed by 5'-deoxynucleotidase: AFLA_005803.
  Deoxyadenosine => Deoxyinosine. Deoxyadenosine + H2O <=> Deoxyinosine + Ammonia (R02556, EC 3.5.4.4). Catalysed by adenosine deaminase: AFLA_000190; adenosine deaminase CECR1: AFLA_001247, AFLA_007421.
  Deoxyadenosine <=> Adenine. Deoxyadenosine + Orthophosphate <=> Adenine + 2-Deoxy-D-ribose 1-phosphate (R02557, EC 2.4.2.1). Catalysed by purine-nucleoside phosphorylase: AFLA_004492.

[Modules complete in this genome]
  Adenine ribonucleotide biosynthesis, IMP => ADP,ATP (M00049)
  Guanine ribonucleotide biosynthesis, IMP => GDP,GTP (M00050)
  Pyrimidine ribonucleotide biosynthesis, UMP => UDP/UTP,CDP/CTP (M00052)
  Deoxyribonucleotide biosynthesis, ADP/GDP/CDP/UDP => dATP/dGTP/dCTP/dUTP (M00053)
  Pyrimidine deoxyribonucleotide biosynthesis, UDP => dTTP (M00938)
  Adenine ribonucleotide degradation, AMP => Urate (M00958)
